AGORA2 Escherichia coli 99 0678: Nitrogen metabolism
Organism: Escherichia coli 99 0678
7 reactions and 6 genes.

1. carbamate hydro-lyase, EC 4.2.1.104
   Cyanate + H2O → Carbamate  (cytosol)
   Genes: BD10_RS20490 or WP_000616247.1

2. carbamate hydro-lyase, EC 4.2.1.104
   Carbamate + 2 H+ ⇌ CO2 + Ammonium  (cytosol)
   Genes: BD10_RS20490 or WP_000616247.1

3. Cyanate C-N-lyase
   Cyanate + H+ + Bicarbonate ⇌ Carbamate + CO2  (cytosol)
   Genes: BD10_RS20490 or WP_000616247.1

4. NADH:hydroxylamine oxidoreductase
   H2O + NAD+ + Ammonium ⇌ 2 H+ + Hydroxylamine + NADH  (cytosol)
   Genes: WP_000458817.1 or BD10_RS17800

5. nitric oxide dioxygenase, EC 1.14.12.17
   NADH + 2 Nitric oxide + 2 O2 → H+ + NAD+ + 2 Nitrate  (cytosol)
   Genes: 1005422.3.3494_88.peg

6. nitric oxide dioxygenase, EC 1.14.12.17
   NADPH + 2 Nitric oxide + 2 O2 → H+ + NADP+ + 2 Nitrate  (cytosol)
   Genes: 1005422.3.3494_88.peg

7. Ureidoglycolate hydrolase, EC 3.5.3.19
   H2O + 2 H+ + (-)-Ureidoglycolate → CO2 + glyoxylate + 2 Ammonium  (cytosol)
   Genes: BD10_RS19645